Pathway: Biosynthesis of cofactors - Pedobacter endophyticus
KEGG pathway pex01240
Organism: Pedobacter endophyticus (Prokaryotes > Bacteria > Bacteroidota > Pedobacter)
The steps and any description are KEGG's general ones. This genome's genes are matched to them by orthology.
Class: Pathway map

## Heme biosynthesis, plants and bacteria, glutamate => heme (module M00121, complete in this genome)
Step 1: L-Glutamate => L-Glutamyl-tRNA(Glu). tRNA(Glu) + L-Glutamate + ATP <=> L-Glutamyl-tRNA(Glu) + Diphosphate + AMP (R05578, EC 6.1.1.17). Catalysed by glutamyl-tRNA synthetase: IZT61_12980.
Step 2: L-Glutamyl-tRNA(Glu) => (S)-4-Amino-5-oxopentanoate. L-Glutamyl-tRNA(Glu) + NADPH + H+ <=> (S)-4-Amino-5-oxopentanoate + tRNA(Glu) + NADP+ (R04109, EC 1.2.1.70). Catalysed by glutamyl-tRNA reductase: hemA (IZT61_08175).
Step 3: (S)-4-Amino-5-oxopentanoate => 5-Aminolevulinate. 5-Aminolevulinate <=> (S)-4-Amino-5-oxopentanoate (R02272, EC 5.4.3.8). Catalysed by glutamate-1-semialdehyde 2,1-aminomutase: hemL (IZT61_08160).
Step 4: 5-Aminolevulinate => Porphobilinogen. 2 5-Aminolevulinate <=> Porphobilinogen + 2 H2O (R00036, EC 4.2.1.24). Catalysed by porphobilinogen synthase: hemB (IZT61_08165).
Step 5: Porphobilinogen => Hydroxymethylbilane. 4 Porphobilinogen + H2O <=> Hydroxymethylbilane + 4 Ammonia (R00084, EC 2.5.1.61). Catalysed by hydroxymethylbilane synthase: hemC (IZT61_08170).
Step 6: Hydroxymethylbilane => Uroporphyrinogen III. Hydroxymethylbilane <=> Uroporphyrinogen III + H2O (R03165, EC 4.2.1.75). Catalysed by uroporphyrinogen-III synthase: IZT61_10785.
Step 7: Uroporphyrinogen III => Coproporphyrinogen III. Uroporphyrinogen III <=> Coproporphyrinogen III + 4 CO2 (R03197, EC 4.1.1.37). Catalysed by uroporphyrinogen decarboxylase: hemE (IZT61_08140).
Step 8: Coproporphyrinogen III => Protoporphyrinogen IX. Coproporphyrinogen III + Oxygen <=> Protoporphyrinogen IX + 2 CO2 + 2 H2O (R03220, EC 1.3.3.3). Catalysed by coproporphyrinogen III oxidase: hemF (IZT61_05625). Alternatively: Coproporphyrinogen III + 2 S-Adenosyl-L-methionine <=> Protoporphyrinogen IX + 2 CO2 + 2 L-Methionine + 2 5'-Deoxyadenosine (R06895, EC 1.3.98.3). Catalysed by oxygen-independent coproporphyrinogen III oxidase: hemN (IZT61_06285).
Step 9: Protoporphyrinogen IX => Protoporphyrin. Protoporphyrinogen IX + 3 Acceptor <=> Protoporphyrin + 3 Reduced acceptor (R12605, EC 1.3.99.-). Catalysed by protoporphyrinogen IX oxidase: IZT61_08125.
Step 10: Protoporphyrin => Heme. Protoporphyrin + Fe2+ <=> Heme + 2 H+ (R00310, EC 4.98.1.1). Catalysed by protoporphyrin/coproporphyrin ferrochelatase: hemH (IZT61_17380).

## Pyrimidine ribonucleotide biosynthesis, UMP => UDP/UTP,CDP/CTP (module M00052, complete in this genome)
Step 1: UMP <=> UDP. ATP + UMP <=> ADP + UDP (R00158, EC 2.7.4.22). Catalysed by uridylate kinase: IZT61_15120.
Step 2: UDP <=> UTP. ATP + UDP <=> ADP + UTP (R00156, EC 2.7.4.6). Catalysed by nucleoside-diphosphate kinase: IZT61_17130.
Step 3: UTP => CTP. ATP + UTP + Ammonia <=> ADP + Orthophosphate + CTP (R00571, EC 6.3.4.2). Catalysed by CTP synthase: IZT61_03380. Alternatively: ATP + UTP + L-Glutamine + H2O <=> ADP + Orthophosphate + CTP + L-Glutamate (R00573, EC 6.3.4.2). Catalysed by CTP synthase: IZT61_03380.
Step 4: CTP <=> CDP. ATP + CDP <=> ADP + CTP (R00570, EC 2.7.4.6). Catalysed by nucleoside-diphosphate kinase: IZT61_17130.

## NAD biosynthesis, aspartate => quinolinate => NAD (module M00115, complete in this genome)
Step 1: L-Aspartate => Iminoaspartate. L-Aspartate + Oxygen <=> Iminoaspartate + Hydrogen peroxide (R00481, EC 1.4.3.16). Catalysed by L-aspartate oxidase: nadB (IZT61_13205).
Step 2: Iminoaspartate => Quinolinate. Quinolinate + 2 H2O + Orthophosphate <=> Iminoaspartate + Glycerone phosphate (R04292, EC 2.5.1.72). Catalysed by quinolinate synthase: nadA (IZT61_13210).
Step 3: Quinolinate => Nicotinate D-ribonucleotide. Nicotinate D-ribonucleotide + Diphosphate + CO2 <=> Quinolinate + 5-Phospho-alpha-D-ribose 1-diphosphate (R03348, EC 2.4.2.19). Catalysed by nicotinate-nucleotide pyrophosphorylase (carboxylating): nadC (IZT61_21685).
Step 4: Nicotinate D-ribonucleotide => Deamino-NAD+. ATP + Nicotinate D-ribonucleotide <=> Diphosphate + Deamino-NAD+ (R03005, EC 2.7.7.18). Catalysed by nicotinate-nucleotide adenylyltransferase: IZT61_15355.
Step 5: Deamino-NAD+ => NAD+. ATP + Deamino-NAD+ + L-Glutamine + H2O <=> AMP + Diphosphate + NAD+ + L-Glutamate (R00257, EC 6.3.5.1). Catalysed by NAD+ synthase (glutamine-hydrolysing): IZT61_10215.

## Coenzyme A biosynthesis, pantothenate => CoA (module M00120, complete in this genome)
Step 1: Pantothenate => D-4'-Phosphopantothenate. ATP + Pantothenate <=> ADP + D-4'-Phosphopantothenate (R03018, EC 2.7.1.33). Catalysed by type III pantothenate kinase: IZT61_11865.
Step 2: D-4'-Phosphopantothenate => (R)-4'-Phosphopantothenoyl-L-cysteine. CTP + D-4'-Phosphopantothenate + L-Cysteine <=> CMP + Diphosphate + (R)-4'-Phosphopantothenoyl-L-cysteine (R04231, EC 6.3.2.5). Catalysed by phosphopantothenoylcysteine decarboxylase / phosphopantothenate---cysteine ligase: coaBC (IZT61_19970).
Step 3: (R)-4'-Phosphopantothenoyl-L-cysteine => Pantetheine 4'-phosphate. (R)-4'-Phosphopantothenoyl-L-cysteine <=> Pantetheine 4'-phosphate + CO2 (R03269, EC 4.1.1.36). Catalysed by phosphopantothenoylcysteine decarboxylase / phosphopantothenate---cysteine ligase: coaBC.
Step 4: Pantetheine 4'-phosphate => Dephospho-CoA. ATP + Pantetheine 4'-phosphate <=> Diphosphate + Dephospho-CoA (R03035, EC 2.7.7.3). Catalysed by pantetheine-phosphate adenylyltransferase: coaD (IZT61_06040).
Step 5: Dephospho-CoA => CoA. ATP + Dephospho-CoA <=> ADP + CoA (R00130, EC 2.7.1.24). Catalysed by dephospho-CoA kinase: IZT61_20980.

## Biotin biosynthesis, pimeloyl-ACP/CoA => biotin (module M00123, complete in this genome)
Step 1: Pimeloyl-[acyl-carrier protein] => 8-Amino-7-oxononanoate. Pimeloyl-[acyl-carrier protein] + L-Alanine <=> 8-Amino-7-oxononanoate + Acyl-carrier protein + CO2 (R10124, EC 2.3.1.47). Catalysed by 8-amino-7-oxononanoate synthase: IZT61_01445, IZT61_12925.
Step 2: New starting compound: Pimeloyl-CoA => 8-Amino-7-oxononanoate. Pimeloyl-CoA + L-Alanine <=> 8-Amino-7-oxononanoate + CoA + CO2 (R03210, EC 2.3.1.47). Catalysed by 8-amino-7-oxononanoate synthase: IZT61_01445, IZT61_12925.
Step 3: 8-Amino-7-oxononanoate => 7,8-Diaminononanoate. S-Adenosyl-L-methionine + 8-Amino-7-oxononanoate <=> S-Adenosyl-4-methylthio-2-oxobutanoate + 7,8-Diaminononanoate (R03231, EC 2.6.1.62). Catalysed by adenosylmethionine---8-amino-7-oxononanoate aminotransferase: bioA (IZT61_05895).
Step 4: 7,8-Diaminononanoate => Dethiobiotin. ATP + 7,8-Diaminononanoate + CO2 <=> ADP + Orthophosphate + Dethiobiotin (R03182, EC 6.3.3.3). Catalysed by dethiobiotin synthetase: bioD (IZT61_01440).
Step 5: Dethiobiotin => Biotin. Dethiobiotin + Sulfur donor + 2 S-Adenosyl-L-methionine + 2 e- + 2 H+ <=> Biotin + 2 L-Methionine + 2 5'-Deoxyadenosine (R01078, EC 2.8.1.6). Catalysed by biotin synthase: bioB (IZT61_03055).

## Adenine ribonucleotide biosynthesis, IMP => ADP,ATP (module M00049, complete in this genome)
Step 1: IMP => N6-(1,2-Dicarboxyethyl)-AMP. GTP + IMP + L-Aspartate <=> GDP + Orthophosphate + N6-(1,2-Dicarboxyethyl)-AMP (R01135, EC 6.3.4.4). Catalysed by adenylosuccinate synthase: IZT61_21715.
Step 2: N6-(1,2-Dicarboxyethyl)-AMP => AMP. N6-(1,2-Dicarboxyethyl)-AMP <=> Fumarate + AMP (R01083, EC 4.3.2.2). Catalysed by adenylosuccinate lyase: purB (IZT61_03820).
Step 3: AMP => ADP. ATP + AMP <=> 2 ADP (R00127, EC 2.7.4.3). Catalysed by adenylate kinase: IZT61_07920.
Step 4: ADP => ATP. ATP + NDP <=> ADP + Nucleoside triphosphate (R00331, EC 2.7.4.6). Catalysed by nucleoside-diphosphate kinase: IZT61_17130.

## Lipoic acid biosynthesis, plants and bacteria, octanoyl-ACP => dihydrolipoyl-E2/H (module M00881, complete in this genome)
Step 1: Octanoyl-[acp] => [Lipoyl-carrier protein E2]-N6-octanoyl-L-lysine. Octanoyl-[acp] + Lipoyl-carrier protein E2 <=> [Lipoyl-carrier protein E2]-N6-octanoyl-L-lysine + Acyl-carrier protein (R12427, EC 2.3.1.181). Catalysed by lipoyl(octanoyl) transferase: lipB (IZT61_14495).
Step 2: [Lipoyl-carrier protein E2]-N6-octanoyl-L-lysine => Enzyme N6-(dihydrolipoyl)lysine. [Lipoyl-carrier protein E2]-N6-octanoyl-L-lysine + [Fe-S] cluster scaffold protein carrying a [4Fe-4S]2+ cluster + 2 S-Adenosyl-L-methionine + 2 Reduced [2Fe-2S] ferredoxin + 8 H+ <=> Enzyme N6-(dihydrolipoyl)lysine + [Fe-S] cluster scaffold protein + 2 Hydrogen sulfide + 4 Fe2+ + 2 L-Methionine + 2 5'-Deoxyadenosine + 2 Oxidized [2Fe-2S] ferredoxin (R12423, EC 2.8.1.8). Catalysed by lipoyl synthase: lipA (IZT61_17215).
Step 3: From the substrate of step 1: Octanoyl-[acp] => [Glycine cleavage system H]-N6-octanoyl-L-lysine. Octanoyl-[acp] + Glycine cleavage system H <=> [Glycine cleavage system H]-N6-octanoyl-L-lysine + Acyl-carrier protein (R12428, EC 2.3.1.181). Catalysed by lipoyl(octanoyl) transferase: lipB.
Step 4: [Glycine cleavage system H]-N6-octanoyl-L-lysine => Dihydrolipoylprotein. [Glycine cleavage system H]-N6-octanoyl-L-lysine + [Fe-S] cluster scaffold protein carrying a [4Fe-4S]2+ cluster + 2 S-Adenosyl-L-methionine + 2 Reduced [2Fe-2S] ferredoxin + 8 H+ <=> Dihydrolipoylprotein + [Fe-S] cluster scaffold protein + 2 Hydrogen sulfide + 4 Fe2+ + 2 L-Methionine + 2 5'-Deoxyadenosine + 2 Oxidized [2Fe-2S] ferredoxin (R12424, EC 2.8.1.8). Catalysed by lipoyl synthase: lipA.

## Riboflavin biosynthesis, plants and bacteria, GTP => riboflavin/FMN/FAD (module M00125, partly present)
Step 1: GTP => 2,5-Diamino-6-(5-phospho-D-ribosylamino)pyrimidin-4(3H)-one. GTP + 4 H2O <=> Formate + 2,5-Diamino-6-(5-phospho-D-ribosylamino)pyrimidin-4(3H)-one + 2 Orthophosphate (R00425, EC 3.5.4.25). Catalysed by 3,4-dihydroxy 2-butanone 4-phosphate synthase / GTP cyclohydrolase II: IZT61_18160.
Step 2: 2,5-Diamino-6-(5-phospho-D-ribosylamino)pyrimidin-4(3H)-one => 5-Amino-6-(5'-phosphoribosylamino)uracil. 2,5-Diamino-6-(5-phospho-D-ribosylamino)pyrimidin-4(3H)-one + H2O <=> 5-Amino-6-(5'-phosphoribosylamino)uracil + Ammonia (R03459, EC 3.5.4.26). Catalysed by diaminohydroxyphosphoribosylaminopyrimidine deaminase / 5-amino-6-(5-phosphoribosylamino)uracil reductase: ribD (IZT61_03110).
Step 3: 5-Amino-6-(5'-phosphoribosylamino)uracil => 5-Amino-6-(5'-phospho-D-ribitylamino)uracil. 5-Amino-6-(5'-phospho-D-ribitylamino)uracil + NADP+ <=> 5-Amino-6-(5'-phosphoribosylamino)uracil + NADPH + H+ (R03458, EC 1.1.1.193). Catalysed by diaminohydroxyphosphoribosylaminopyrimidine deaminase / 5-amino-6-(5-phosphoribosylamino)uracil reductase: ribD.
Step 4: 5-Amino-6-(5'-phospho-D-ribitylamino)uracil => 5-Amino-6-(1-D-ribitylamino)uracil. Reaction R07280. No gene is listed for this step.
Step 5: New starting compound: D-Ribulose 5-phosphate => L-3,4-Dihydroxybutan-2-one 4-phosphate. D-Ribulose 5-phosphate <=> L-3,4-Dihydroxybutan-2-one 4-phosphate + Formate (R07281, EC 4.1.99.12). Catalysed by 3,4-dihydroxy 2-butanone 4-phosphate synthase / GTP cyclohydrolase II: IZT61_18160.
Step 6: 5-Amino-6-(1-D-ribitylamino)uracil + L-3,4-Dihydroxybutan-2-one 4-phosphate => 6,7-Dimethyl-8-(D-ribityl)lumazine. 5-Amino-6-(1-D-ribitylamino)uracil + L-3,4-Dihydroxybutan-2-one 4-phosphate <=> 6,7-Dimethyl-8-(D-ribityl)lumazine + 2 H2O + Orthophosphate (R04457, EC 2.5.1.78). Catalysed by 6,7-dimethyl-8-ribityllumazine synthase: IZT61_09450.
Step 7: 6,7-Dimethyl-8-(D-ribityl)lumazine => Riboflavin. 2 6,7-Dimethyl-8-(D-ribityl)lumazine <=> Riboflavin + 5-Amino-6-(1-D-ribitylamino)uracil (R00066, EC 2.5.1.9). Catalysed by riboflavin synthase: IZT61_07440.
Step 8: Riboflavin => FMN. ATP + Riboflavin <=> ADP + FMN (R00549, EC 2.7.1.26). Catalysed by riboflavin kinase / FMN adenylyltransferase: IZT61_08745.
Step 9: FMN => FAD. ATP + FMN <=> Diphosphate + FAD (R00161, EC 2.7.7.2). Catalysed by riboflavin kinase / FMN adenylyltransferase: IZT61_08745.

## Tetrahydrofolate biosynthesis, mediated by ribA and trpF, GTP => THF (module M00840, partly present)
Step 1: GTP => 2,5-Diamino-6-(5-phospho-D-ribosylamino)pyrimidin-4(3H)-one. Reaction R00425 (IZT61_18160), as in step 1 of module M00125.
Step 2: 2,5-Diamino-6-(5-phospho-D-ribosylamino)pyrimidin-4(3H)-one => Dihydroneopterin phosphate. Reaction R11072. No gene is listed for this step.
Step 3: Dihydroneopterin phosphate => 7,8-Dihydroneopterin. Reaction R04621. No gene is listed for this step.
Step 4: 7,8-Dihydroneopterin => 6-(Hydroxymethyl)-7,8-dihydropterin. 7,8-Dihydroneopterin <=> Glycolaldehyde + 6-(Hydroxymethyl)-7,8-dihydropterin (R03504, EC 4.1.2.25). Catalysed by 7,8-dihydroneopterin aldolase/epimerase/oxygenase: IZT61_00755.
Step 5: 6-(Hydroxymethyl)-7,8-dihydropterin => 6-Hydroxymethyl-7,8-dihydropterin diphosphate. ATP + 6-(Hydroxymethyl)-7,8-dihydropterin <=> AMP + 6-Hydroxymethyl-7,8-dihydropterin diphosphate (R03503, EC 2.7.6.3). Catalysed by 2-amino-4-hydroxy-6-hydroxymethyldihydropteridine diphosphokinase: folK (IZT61_20665).
Step 6: From the product of step 4: 6-(Hydroxymethyl)-7,8-dihydropterin => Dihydropteroate. 6-(Hydroxymethyl)-7,8-dihydropterin + 4-Aminobenzoate <=> Dihydropteroate + H2O (R03066, EC 2.5.1.15). Catalysed by dihydropteroate synthase: folP (IZT61_17280).
Step 7: From the product of step 5: 6-Hydroxymethyl-7,8-dihydropterin diphosphate => Dihydropteroate. 6-Hydroxymethyl-7,8-dihydropterin diphosphate + 4-Aminobenzoate <=> Diphosphate + Dihydropteroate (R03067, EC 2.5.1.15). Catalysed by dihydropteroate synthase: folP.
Step 8: Dihydropteroate => Dihydrofolate. ATP + Dihydropteroate + L-Glutamate <=> ADP + Orthophosphate + Dihydrofolate (R02237, EC 6.3.2.12, 6.3.2.17). Catalysed by dihydrofolate synthase / folylpolyglutamate synthase: IZT61_20075.
Step 9: Dihydrofolate <=> Tetrahydrofolate. Tetrahydrofolate + NAD+ <=> Dihydrofolate + NADH + H+ (R00936, EC 1.5.1.3). Catalysed by dihydrofolate reductase: IZT61_20460. Alternatively: Tetrahydrofolate + NADP+ <=> Dihydrofolate + NADPH + H+ (R00939, EC 1.5.1.3). Catalysed by dihydrofolate reductase: IZT61_20460.

## De novo pyrimidine biosynthesis, glutamine (+ PRPP) => UMP (module M00051, partly present)
Step 1: L-Glutamine => Carbamoyl phosphate. 2 ATP + L-Glutamine + HCO3- + H2O <=> 2 ADP + Orthophosphate + L-Glutamate + Carbamoyl phosphate (R00575, EC 6.3.5.5). Catalysed by carbamoyl-phosphate synthase large subunit: carB (IZT61_11630); carbamoyl-phosphate synthase small subunit: carA (IZT61_07255).
Step 2: Carbamoyl phosphate => N-Carbamoyl-L-aspartate. Carbamoyl phosphate + L-Aspartate <=> Orthophosphate + N-Carbamoyl-L-aspartate (R01397, EC 2.1.3.2). Catalysed by aspartate carbamoyltransferase catalytic subunit: IZT61_20145.
Step 3: N-Carbamoyl-L-aspartate => (S)-Dihydroorotate. (S)-Dihydroorotate + H2O <=> N-Carbamoyl-L-aspartate (R01993, EC 3.5.2.3). Catalysed by dihydroorotase: IZT61_00035, IZT61_06760.
Step 4: (S)-Dihydroorotate => Orotate. (S)-Dihydroorotate + Quinone <=> Orotate + Hydroquinone (R01868, EC 1.3.5.2). Catalysed by dihydroorotate dehydrogenase: IZT61_22085.
Step 5: Orotate + 5-Phospho-alpha-D-ribose 1-diphosphate => Orotidine 5'-phosphate. Orotidine 5'-phosphate + Diphosphate <=> Orotate + 5-Phospho-alpha-D-ribose 1-diphosphate (R01870, EC 2.4.2.10). Catalysed by orotate phosphoribosyltransferase: IZT61_05100.
Step 6: Orotidine 5'-phosphate => UMP. Orotidine 5'-phosphate <=> UMP + CO2 (R00965, EC 4.1.1.23). Catalysed by orotidine-5'-phosphate decarboxylase: pyrF (IZT61_20685).

## Pimeloyl-ACP biosynthesis, BioC-BioH pathway, malonyl-ACP => pimeloyl-ACP (module M00572, partly present)
Step 1: Malonyl-[acyl-carrier protein] => Malonyl-[acp] methyl ester. Reaction R09543. No gene is listed for this step.
Step 2: Malonyl-[acp] methyl ester => 3-Ketoglutaryl-[acp] methyl ester. Malonyl-[acp] methyl ester + Malonyl-[acyl-carrier protein] <=> 3-Ketoglutaryl-[acp] methyl ester + CO2 + Acyl-carrier protein (R10115, EC 2.3.1.179). Catalysed by 3-oxoacyl-[acyl-carrier-protein] synthase II: fabF (IZT61_01770), fabF (IZT61_15315), IZT61_21285.
Step 3: 3-Ketoglutaryl-[acp] methyl ester => 3-Hydroxyglutaryl-[acp] methyl ester. 3-Ketoglutaryl-[acp] methyl ester + NADPH + H+ <=> 3-Hydroxyglutaryl-[acp] methyl ester + NADP+ (R10116, EC 1.1.1.100). Catalysed by 3-oxoacyl-[acyl-carrier protein] reductase: IZT61_16715, IZT61_16720, fabG (IZT61_18705).
Step 4: 3-Hydroxyglutaryl-[acp] methyl ester => Enoylglutaryl-[acp] methyl ester. 3-Hydroxyglutaryl-[acp] methyl ester <=> Enoylglutaryl-[acp] methyl ester + H2O (R10117, EC 4.2.1.59). Catalysed by 3-hydroxyacyl-[acyl-carrier-protein] dehydratase: IZT61_21290.
Step 5: Enoylglutaryl-[acp] methyl ester => Glutaryl-[acp] methyl ester. Reaction R10118. No gene is listed for this step.
Step 6: Glutaryl-[acp] methyl ester => 3-Ketopimeloyl-[acp] methyl ester. Glutaryl-[acp] methyl ester + Malonyl-[acyl-carrier protein] <=> 3-Ketopimeloyl-[acp] methyl ester + CO2 + Acyl-carrier protein (R10119, EC 2.3.1.179). Catalysed by 3-oxoacyl-[acyl-carrier-protein] synthase II: fabF, IZT61_21285.
Step 7: 3-Ketopimeloyl-[acp] methyl ester => 3-Hydroxypimeloyl-[acp] methyl ester. 3-Ketopimeloyl-[acp] methyl ester + NADPH + H+ <=> 3-Hydroxypimeloyl-[acp] methyl ester + NADP+ (R10120, EC 1.1.1.100). Catalysed by 3-oxoacyl-[acyl-carrier protein] reductase: IZT61_16715, IZT61_16720, fabG.
Step 8: 3-Hydroxypimeloyl-[acp] methyl ester => Enoylpimeloyl-[acp] methyl ester. 3-Hydroxypimeloyl-[acp] methyl ester <=> Enoylpimeloyl-[acp] methyl ester + H2O (R10121, EC 4.2.1.59). Catalysed by 3-hydroxyacyl-[acyl-carrier-protein] dehydratase: IZT61_21290.
Step 9: Enoylpimeloyl-[acp] methyl ester => Pimeloyl-[acyl-carrier protein] methyl ester. Reaction R10122. No gene is listed for this step.
Step 10: Pimeloyl-[acyl-carrier protein] methyl ester => Pimeloyl-[acyl-carrier protein]. Reaction R09725. No gene is listed for this step.

## NAD biosynthesis, tryptophan => quinolinate => NAD (module M00912, partly present)
Step 1: L-Tryptophan => L-Formylkynurenine. L-Tryptophan + Oxygen <=> L-Formylkynurenine (R00678, EC 1.13.11.11). Catalysed by tryptophan 2,3-dioxygenase: IZT61_14565.
Step 2: L-Formylkynurenine => L-Kynurenine. Reaction R01959. No gene is listed for this step.
Step 3: L-Kynurenine => 3-Hydroxy-L-kynurenine. Reaction R01960. No gene is listed for this step.
Step 4: 3-Hydroxy-L-kynurenine => 3-Hydroxyanthranilate. 3-Hydroxy-L-kynurenine + H2O <=> 3-Hydroxyanthranilate + L-Alanine (R02668, EC 3.7.1.3). Catalysed by kynureninase: kynU (IZT61_01320).
Step 5: 3-Hydroxyanthranilate => 2-Amino-3-carboxymuconate semialdehyde. Reaction R02665. No gene is listed for this step.
Step 6: 2-Amino-3-carboxymuconate semialdehyde => Quinolinate. Quinolinate + H2O <=> 2-Amino-3-carboxymuconate semialdehyde (R04293). Non-enzymatic.
Step 7: Quinolinate => Nicotinate D-ribonucleotide. Reaction R03348 (nadC), as in step 3 of module M00115.
Step 8: Nicotinate D-ribonucleotide => Deamino-NAD+. Reaction R03005 (IZT61_15355), as in step 4 of module M00115.
Step 9: Deamino-NAD+ => NAD+. Reaction R00257 (IZT61_10215), as in step 5 of module M00115.

## Menaquinone biosynthesis, futalosine pathway (module M00930, partly present)
Step 1: Chorismate => 3-[(1-Carboxyvinyl)oxy]benzoate. Chorismate <=> 3-[(1-Carboxyvinyl)oxy]benzoate + H2O (R10666, EC 4.2.1.151). Catalysed by chorismate dehydratase: IZT61_01830.
Step 2: 3-[(1-Carboxyvinyl)oxy]benzoate => 6-Amino-6-deoxyfutalosine. S-Adenosyl-L-methionine + 3-[(1-Carboxyvinyl)oxy]benzoate + H2O <=> 6-Amino-6-deoxyfutalosine + L-Methionine + HCO3- (R10667, EC 2.5.1.120). Catalysed by aminodeoxyfutalosine synthase: mqnE (IZT61_01845).
Step 3: 6-Amino-6-deoxyfutalosine => Futalosine. Reaction R10695. No gene is listed for this step.
Step 4: Futalosine => Dehypoxanthine futalosine. Futalosine + H2O <=> Dehypoxanthine futalosine + Hypoxanthine (R08587, EC 3.2.2.26). Catalysed by futalosine hydrolase: mqnB (IZT61_12785).
Step 5: Dehypoxanthine futalosine => Cyclic dehypoxanthine futalosine. Dehypoxanthine futalosine + S-Adenosyl-L-methionine <=> Cyclic dehypoxanthine futalosine + 5'-Deoxyadenosine + L-Methionine (R08588, EC 1.21.98.1). Catalysed by cyclic dehypoxanthinyl futalosine synthase: IZT61_00410.
Step 6: Cyclic dehypoxanthine futalosine => 1,4-Dihydroxy-6-naphthoate. Cyclic dehypoxanthine futalosine <=> 1,4-Dihydroxy-6-naphthoate + Glycerone (R08589, EC 4.1.99.29). Catalysed by 5,8-dihydroxy-2-naphthoate synthase: IZT61_12780.

## Pantothenate biosynthesis, valine/L-aspartate => pantothenate (module M00119, partly present)
Step 1: L-Valine <=> 3-Methyl-2-oxobutanoic acid. L-Valine + 2-Oxoglutarate <=> 3-Methyl-2-oxobutanoic acid + L-Glutamate (R01214, EC 2.6.1.42). Catalysed by branched-chain amino acid aminotransferase: ilvE (IZT61_07955), IZT61_14570, IZT61_21830.
Step 2: 3-Methyl-2-oxobutanoic acid => 2-Dehydropantoate. 5,10-Methylenetetrahydrofolate + 3-Methyl-2-oxobutanoic acid + H2O <=> Tetrahydrofolate + 2-Dehydropantoate (R01226, EC 2.1.2.11). Catalysed by 3-methyl-2-oxobutanoate hydroxymethyltransferase: panB (IZT61_07250).
Step 3: 2-Dehydropantoate => (R)-Pantoate. Reaction R02472. No gene is listed for this step.
Step 4: New starting compound: L-Aspartate => beta-Alanine. L-Aspartate <=> beta-Alanine + CO2 (R00489, EC 4.1.1.11). Catalysed by aspartate 1-decarboxylase: IZT61_11575.
Step 5: (R)-Pantoate + beta-Alanine => Pantothenate. ATP + (R)-Pantoate + beta-Alanine <=> AMP + Diphosphate + Pantothenate (R02473, EC 6.3.2.1). Catalysed by pantoate--beta-alanine ligase: IZT61_11580.

## C1-unit interconversion, prokaryotes (module M00140, partly present)
Step 1: Tetrahydrofolate => 5,10-Methylenetetrahydrofolate. 5,10-Methylenetetrahydrofolate + Glycine + H2O <=> Tetrahydrofolate + L-Serine (R00945, EC 2.1.2.1). Catalysed by glycine hydroxymethyltransferase: IZT61_14875.
Step 2: 5,10-Methylenetetrahydrofolate <=> 5,10-Methenyltetrahydrofolate. 5,10-Methylenetetrahydrofolate + NADP+ <=> 5,10-Methenyltetrahydrofolate + NADPH (R01220, EC 1.5.1.5). Catalysed by methylenetetrahydrofolate dehydrogenase (NADP+) / methenyltetrahydrofolate cyclohydrolase: IZT61_05635.
Step 3: 5,10-Methenyltetrahydrofolate <=> 10-Formyltetrahydrofolate. 5,10-Methenyltetrahydrofolate + H2O <=> 10-Formyltetrahydrofolate + H+ (R01655, EC 3.5.4.9). Catalysed by methylenetetrahydrofolate dehydrogenase (NADP+) / methenyltetrahydrofolate cyclohydrolase: IZT61_05635.
Step 4: 10-Formyltetrahydrofolate => Tetrahydrofolate. Reaction R00943. No gene is listed for this step.

## Further reactions
  Uroporphyrinogen III => Precorrin 2. 2 S-Adenosyl-L-methionine + Uroporphyrinogen III <=> 2 S-Adenosyl-L-homocysteine + Precorrin 2 (R03194, EC 2.1.1.107). Catalysed by uroporphyrin-III C-methyltransferase: cobA (IZT61_20345), cobA (IZT61_20375).
  1,4-Dihydroxy-2-naphthoyl-CoA => 1,4-Dihydroxy-2-naphthoate. 1,4-Dihydroxy-2-naphthoyl-CoA + H2O <=> 1,4-Dihydroxy-2-naphthoate + CoA (R07262, EC 3.1.2.28). Catalysed by 1,4-dihydroxy-2-naphthoyl-CoA hydrolase: IZT61_12965.
  4-Amino-5-hydroxymethyl-2-methylpyrimidine diphosphate + 2-(2-Carboxy-4-methylthiazol-5-yl)ethyl phosphate => Thiamin monophosphate. 4-Amino-5-hydroxymethyl-2-methylpyrimidine diphosphate + 2-(2-Carboxy-4-methylthiazol-5-yl)ethyl phosphate <=> Thiamin monophosphate + Diphosphate + CO2 (R10712, EC 2.5.1.3). Catalysed by thiamine-phosphate pyrophosphorylase: IZT61_05395, IZT61_11035.
  Thiamin monophosphate => Thiamin diphosphate. ATP + Thiamin monophosphate <=> ADP + Thiamin diphosphate (R00617, EC 2.7.4.16). Catalysed by thiamine-monophosphate kinase: thiL (IZT61_13220).
  Demethylmenaquinol => Menaquinol. Demethylmenaquinol + S-Adenosyl-L-methionine <=> Menaquinol + S-Adenosyl-L-homocysteine (R09736, EC 2.1.1.163). Catalysed by demethylmenaquinone methyltransferase / 2-methoxy-6-polyprenyl-1,4-benzoquinol methylase: ubiE (IZT61_19645).
  4-Hydroxybenzoate + all-trans-Polyprenyl diphosphate => 4-Hydroxy-3-polyprenylbenzoate. all-trans-Polyprenyl diphosphate + 4-Hydroxybenzoate <=> 4-Hydroxy-3-polyprenylbenzoate + Diphosphate (R05000, EC 2.5.1.39). Catalysed by 4-hydroxybenzoate polyprenyltransferase: IZT61_19635.
  4-Hydroxy-3-polyprenylbenzoate => 2-Polyprenylphenol. 2-Polyprenylphenol + CO2 <=> 4-Hydroxy-3-polyprenylbenzoate (R04985, EC 4.1.1.98). Catalysed by 4-hydroxy-3-polyprenylbenzoate decarboxylase: IZT61_02445; flavin prenyltransferase: IZT61_05610.
  2-Methoxy-6-all-trans-polyprenyl-1,4-benzoquinol => 5-Methoxy-2-methyl-3-(all-trans-polyprenyl)benzene-1,4-diol. S-Adenosyl-L-methionine + 2-Methoxy-6-all-trans-polyprenyl-1,4-benzoquinol <=> S-Adenosyl-L-homocysteine + 5-Methoxy-2-methyl-3-(all-trans-polyprenyl)benzene-1,4-diol (R09737, EC 2.1.1.201). Catalysed by demethylmenaquinone methyltransferase / 2-methoxy-6-polyprenyl-1,4-benzoquinol methylase: ubiE.
  Cob(II)yrinate a,c diamide => Adenosyl cobyrinate a,c diamide. 2 ATP + 2 Cob(II)yrinate a,c diamide + [Reduced NADPH---hemoprotein reductase] <=> 2 Triphosphate + 2 Adenosyl cobyrinate a,c diamide + [Oxidized NADPH---hemoprotein reductase] (R12184, EC 2.5.1.17). Catalysed by cob(I)alamin adenosyltransferase: IZT61_03325.
  Coproporphyrin III => Fe-coproporphyrin III. Fe-coproporphyrin III + 2 H+ <=> Coproporphyrin III + Fe2+ (R11329, EC 4.99.1.9). Catalysed by protoporphyrin/coproporphyrin ferrochelatase: hemH.
  D-Fructose 6-phosphate => D-Mannose 6-phosphate. D-Mannose 6-phosphate <=> D-Fructose 6-phosphate (R00772, EC 5.3.1.8). Catalysed by mannose-6-phosphate isomerase: IZT61_18690.
  UDP-glucose => UDP-glucuronate. UDP-glucose + H2O + 2 NAD+ <=> UDP-glucuronate + 2 NADH + 2 H+ (R00286, EC 1.1.1.22). Catalysed by UDPglucose 6-dehydrogenase: IZT61_01260, IZT61_17480.
  beta-D-Glucuronoside => D-Glucuronate. H2O + beta-D-Glucuronoside <=> D-Glucuronate + Alcohol (R01478, EC 3.2.1.31). Catalysed by beta-glucuronidase: IZT61_02175, IZT61_03465.
  L-Gulonate => L-Gulono-1,4-lactone. L-Gulono-1,4-lactone + H2O <=> L-Gulonate (R02933, EC 3.1.1.17). Catalysed by gluconolactonase: IZT61_05990.
  2-Oxo-3-hydroxy-4-phosphobutanoate <=> O-Phospho-4-hydroxy-L-threonine. O-Phospho-4-hydroxy-L-threonine + 2-Oxoglutarate <=> 2-Oxo-3-hydroxy-4-phosphobutanoate + L-Glutamate (R05085, EC 2.6.1.52). Catalysed by phosphoserine aminotransferase: serC (IZT61_00885).
  3-Amino-2-oxopropyl phosphate => Pyridoxine phosphate. 3-Amino-2-oxopropyl phosphate + 1-Deoxy-D-xylulose 5-phosphate <=> Pyridoxine phosphate + Orthophosphate + 2 H2O (R05838, EC 2.6.99.2). Catalysed by pyridoxine 5-phosphate synthase: IZT61_09720.
  Pyridoxine phosphate => Pyridoxal phosphate. Pyridoxine phosphate + Oxygen <=> Hydrogen peroxide + Pyridoxal phosphate (R00278, EC 1.4.3.5). Catalysed by pyridoxamine 5'-phosphate oxidase: pdxH (IZT61_05725).
  Phosphoenolpyruvate => (2R)-O-Phospho-3-sulfolactate. (2R)-O-Phospho-3-sulfolactate <=> Sulfite + Phosphoenolpyruvate (R07476, EC 4.4.1.19). Catalysed by phosphosulfolactate synthase: IZT61_14710.
  (2R)-O-Phospho-3-sulfolactate => (2R)-3-Sulfolactate. (2R)-O-Phospho-3-sulfolactate + H2O <=> (2R)-3-Sulfolactate + Orthophosphate (R05789, EC 3.1.3.71). Catalysed by 2-phosphosulfolactate phosphatase: IZT61_10305.
  GTP => (8S)-3',8-Cyclo-7,8-dihydroguanosine 5'-triphosphate. GTP + S-Adenosyl-L-methionine + Reduced acceptor <=> (8S)-3',8-Cyclo-7,8-dihydroguanosine 5'-triphosphate + 5'-Deoxyadenosine + L-Methionine + Acceptor (R09394, EC 4.1.99.22). Catalysed by GTP 3',8-cyclase: moaA (IZT61_05350).
  Precursor Z => Molybdopterin. Precursor Z + 2 Thiocarboxy-[sulfur-carrier protein] <=> Molybdopterin + 2 Sulfur-carrier protein (R09395, EC 2.8.1.12). Catalysed by molybdopterin synthase catalytic subunit: IZT61_05370.
  Adenylated molybdopterin => Molybdoenzyme molybdenum cofactor. Adenylated molybdopterin + Molybdate <=> Molybdoenzyme molybdenum cofactor + AMP + H2O (R09735, EC 2.10.1.1). Catalysed by molybdopterin molybdotransferase: IZT61_05355.
  8-Amino-7-(carboxyamino)nonanoate => Dethiobiotin. 8-Amino-7-(carboxyamino)nonanoate + ATP <=> Dethiobiotin + ADP + Orthophosphate (R12934, EC 6.3.3.3). Catalysed by dethiobiotin synthetase: bioD.
  Chorismate => 4-Amino-4-deoxychorismate. Chorismate + L-Glutamine <=> 4-Amino-4-deoxychorismate + L-Glutamate (R01716, EC 2.6.1.85). Catalysed by para-aminobenzoate synthetase component I: IZT61_21700.
  Phylloquinone => Phylloquinol. Phylloquinone + NADH + H+ <=> Phylloquinol + NAD+ (R03816, EC 1.6.5.2). Catalysed by NAD(P)H dehydrogenase (quinone): IZT61_16675, IZT61_17855.
  Heme => Heme O. Heme + H2O + trans,trans-Farnesyl diphosphate <=> Heme O + Diphosphate (R07411, EC 2.5.1.141). Catalysed by heme o synthase: cyoE (IZT61_15610).
  Heme O => Heme A. Heme O + H2O + 2 Acceptor <=> Heme A + 2 Reduced acceptor (R07412, EC 1.17.99.9). Catalysed by heme a synthase: IZT61_15605.
  GTP => 7,8-Dihydroneopterin 3'-triphosphate. GTP + H2O <=> 7,8-Dihydroneopterin 3'-triphosphate + Formate (R00424, EC 3.5.4.16). Catalysed by GTP cyclohydrolase IA: folE (IZT61_12795).
  7,8-Dihydroneopterin 3'-triphosphate => 6-Pyruvoyltetrahydropterin. 7,8-Dihydroneopterin 3'-triphosphate <=> 6-Pyruvoyltetrahydropterin + Triphosphate (R04286, EC 4.2.3.12). Catalysed by 6-pyruvoyltetrahydropterin/6-carboxytetrahydropterin synthase: IZT61_12790.
  4-Methyl-5-(2-phosphooxyethyl)thiazole + 4-Amino-5-hydroxymethyl-2-methylpyrimidine diphosphate => Thiamin monophosphate. 4-Amino-5-hydroxymethyl-2-methylpyrimidine diphosphate + 4-Methyl-5-(2-phosphooxyethyl)thiazole <=> Diphosphate + Thiamin monophosphate (R03223, EC 2.5.1.3). Catalysed by thiamine-phosphate pyrophosphorylase: IZT61_05395, IZT61_11035.
  Menaquinone => Menaquinol. Menaquinone + H+ + NADH <=> Menaquinol + NAD+ (R02964, EC 1.6.5.2). Catalysed by NAD(P)H dehydrogenase (quinone): IZT61_16675, IZT61_17855.
  NAD+ => NADP+. ATP + NAD+ <=> ADP + NADP+ (R00104, EC 2.7.1.23). Catalysed by NAD+ kinase: IZT61_19675.
  Dihydrofolate <=> Folate. Dihydrofolate + NAD+ <=> Folate + NADH + H+ (R02235, EC 1.5.1.3). Catalysed by dihydrofolate reductase: IZT61_20460.
  Folate => Tetrahydrofolate. Tetrahydrofolate + 2 NAD+ <=> Folate + 2 NADH + 2 H+ (R00937, EC 1.5.1.3). Catalysed by dihydrofolate reductase: IZT61_20460.
  Tetrahydrofolate <=> THF-L-glutamate. ATP + Tetrahydrofolate + L-Glutamate <=> ADP + Orthophosphate + THF-L-glutamate (R00942, EC 6.3.2.17). Catalysed by dihydrofolate synthase / folylpolyglutamate synthase: IZT61_20075.
  Folate => Tetrahydrofolate. Tetrahydrofolate + 2 NADP+ <=> Folate + 2 NADPH + 2 H+ (R00940, EC 1.5.1.3). Catalysed by dihydrofolate reductase: IZT61_20460.
  Dihydrofolate <=> Folate. Dihydrofolate + NADP+ <=> Folate + NADPH + H+ (R02236, EC 1.5.1.3). Catalysed by dihydrofolate reductase: IZT61_20460.
  UDP-glucuronate <=> UDP-D-galacturonate (R01385, EC 5.1.3.6). Catalysed by UDP-glucuronate 4-epimerase: IZT61_05915.
  Enzyme N6-(dihydrolipoyl)lysine <=> Enzyme N6-(lipoyl)lysine. Enzyme N6-(dihydrolipoyl)lysine + NAD+ <=> Enzyme N6-(lipoyl)lysine + NADH + H+ (R07618, EC 1.8.1.4). Catalysed by dihydrolipoyl dehydrogenase: lpdA (IZT61_05005), lpdA (IZT61_10155).
  L-Methionine => S-Adenosyl-L-methionine. Orthophosphate + Diphosphate + S-Adenosyl-L-methionine <=> ATP + L-Methionine + H2O (R00177, EC 2.5.1.6). Catalysed by S-adenosylmethionine synthetase: IZT61_13845.
  Cob(I)alamin => Cobamide coenzyme. ATP + Cob(I)alamin <=> Triphosphate + Cobamide coenzyme (R01492, EC 2.5.1.17). Catalysed by cob(I)alamin adenosyltransferase: IZT61_03325.
  3-(4-Hydroxyphenyl)pyruvate => Homogentisate. 3-(4-Hydroxyphenyl)pyruvate + Oxygen <=> Homogentisate + CO2 (R02521, EC 1.13.11.27). Catalysed by 4-hydroxyphenylpyruvate dioxygenase: hppD (IZT61_07130).
  L-Cysteine => [Enzyme]-S-sulfanylcysteine. [Enzyme]-cysteine + L-Cysteine <=> [Enzyme]-S-sulfanylcysteine + L-Alanine (R07460, EC 2.8.1.7). Catalysed by cysteine desulfurase: IZT61_00335, IZT61_21035.
  7,8-Dihydrobiopterin => Tetrahydrobiopterin. Tetrahydrobiopterin + NADP+ <=> 7,8-Dihydrobiopterin + NADPH + H+ (R11765, EC 1.5.1.3). Catalysed by dihydrofolate reductase: IZT61_20460.
  THF-polyglutamate <=> THF-polyglutamate. ATP + THF-polyglutamate(n) + L-Glutamate <=> ADP + Orthophosphate + THF-polyglutamate(n+1) (R04241, EC 6.3.2.17). Catalysed by dihydrofolate synthase / folylpolyglutamate synthase: IZT61_20075.

## Modules complete in this genome
  Adenine ribonucleotide biosynthesis, IMP => ADP,ATP (M00049)
  Pyrimidine ribonucleotide biosynthesis, UMP => UDP/UTP,CDP/CTP (M00052)
  NAD biosynthesis, aspartate => quinolinate => NAD (M00115)
  Coenzyme A biosynthesis, pantothenate => CoA (M00120)
  Heme biosynthesis, plants and bacteria, glutamate => heme (M00121)
  Biotin biosynthesis, pimeloyl-ACP/CoA => biotin (M00123)
  Lipoic acid biosynthesis, plants and bacteria, octanoyl-ACP => dihydrolipoyl-E2/H (M00881)
